One subsystem of Path2Models BMID000000140205, a genome-scale metabolic model of Shewanella sediminis (strain HAW-EB3): 92 reactions and 143 genes.
The model assigns no subsystems; reactions are grouped by the KEGG pathway of their KEGG reaction, so a group may be only a fragment of its pathway. Arrows are two-way because the pipeline did not curate directions.

reaction | equation | compartment | EC | gene rule | PMID
ATP:pyruvate 2-O-phosphotransferase | pyruvate + ATP <-> H(+) + ADP + phosphoenolpyruvate | intracellular | 2.7.1.40 | Ssed_2068 or Ssed_2862 or Ssed_1871 or MetaCyc_GH7Q_2143_MONOMER | -
GTP:pyruvate 2-O-phosphotransferase | H(+) + pyruvate + GTP <-> H(+) + GDP(2-) + phosphoenolpyruvate | intracellular | 2.7.1.40 | Ssed_2068 or Ssed_2862 | -
2'-Deoxyguanosine 5'-diphosphate:oxidized-thioredoxin 2'-oxidoreductase | thioredoxin + GDP(2-) <-> thioredoxin disulfide + H2O + dGDP | intracellular | 1.17.4.1 | Ssed_2306 or Ssed_2307 | -
ATP:dGMP phosphotransferase | dGDP + ADP <-> ATP + dGMP(2-) | intracellular | 2.7.4.12, 2.7.4.8 | Ssed_0336 | -
2'-Deoxyguanosine 5'-monophosphate phosphohydrolase | H2O + dGMP(2-) <-> 2'-deoxyguanosine + phosphate | intracellular | 3.1.3.2, 3.1.3.31, 3.1.3.5, 3.1.3.6, 3.6.1.11 | Ssed_1295 or Ssed_1427 or Ssed_1926 or Ssed_2345 or Ssed_2669 or Ssed_2772 | -
Deoxyguanosine:orthophosphate ribosyltransferase | guanine + 2-deoxy-alpha-D-ribose 1-phosphate(2-) <-> 2'-deoxyguanosine + phosphate | intracellular | 2.4.2.1, 2.4.2.4 | Ssed_3375 or Ssed_3612 | -
dGTP triphosphohydrolase | H2O + dGTP(3-) <-> H(+) + triphosphate(4-) + 2'-deoxyguanosine | intracellular | 3.1.5.1 | Ssed_2346 | -
ATP:deoxyguanosine 5'-phosphotransferase | H(+) + dGMP(2-) + ADP <-> ATP + 2'-deoxyguanosine | intracellular | 2.7.1.113, 2.7.1.74 | Ssed_1295 or Ssed_1427 or Ssed_1926 or Ssed_2345 or Ssed_2669 or Ssed_2772 | -
2'-Deoxyguanosine 5'-triphosphate diphosphohydrolase | H2O + dGTP(3-) <-> H(+) + diphosphate(3-) + dGMP(2-) | intracellular | 3.5.4.25, 3.6.1.-, 3.6.1.19, 3.6.1.23, 3.6.1.55, 3.6.1.56 | Ssed_1227 | -
5-phosphoribosylamine:diphosphate phospho-alpha-D-ribosyltransferase (glutamate-amidating) | H2O + L-glutamine zwitterion + 5-phosphoribosyl diphosphate <-> diphosphate(3-) + 5-phosphonato-D-ribosylaminium(1-) + L-glutamate | intracellular | 2.4.2.14 | Ssed_1656 or MetaCyc_GH7Q_1703_MONOMER | -
Xanthosine-5'-phosphate:L-glutamine amido-ligase (AMP-forming) | H2O + 5'-xanthylate(2-) + ATP + L-glutamine zwitterion <-> 2 H(+) + diphosphate(3-) + GMP(3-) + AMP + L-glutamate | intracellular | 6.3.4.1, 6.3.5.2 | Ssed_2529 or Ssed_3123 or MetaCyc_GH7Q_3241_MONOMER | -
5'-Phosphoribosylformylglycinamide:L-glutamine amido-ligase (ADP-forming) | H2O + ATP + L-glutamine zwitterion + N(2)-formyl-N(1)-(5-phospho-D-ribosyl)glycinamide(2-) <-> H(+) + 2-(Formamido)-N1-(5-prime-phosphoribosyl)acetamidine + ADP + L-glutamate + phosphate | intracellular | 6.3.5.3 | Ssed_3119 or MetaCyc_GH7Q_3237_MONOMER | -
2-(Formamido)-N1-(5-phosphoribosyl)acetamidine cyclo-ligase (ADP-forming) | H(+) + ATP + 2-(Formamido)-N1-(5-prime-phosphoribosyl)acetamidine <-> H(+) + 5-amino-1-(5-phosphonato-D-ribosyl)imidazol-3-ium + ADP + phosphate | intracellular | 6.3.3.1 | Ssed_1845 or MetaCyc_GH7Q_1898_MONOMER | -
5-amino-1-(5-phospho-D-ribosyl)imidazole:carbon-dioxide ligase (ADP-forming) | 2 H(+) + 5-carboxylatoamino-1-(5-O-phosphonato-D-ribosyl)imidazole(3-) + ADP + phosphate <-> ATP + 5-amino-1-(5-phosphonato-D-ribosyl)imidazol-3-ium + bicarbonate | intracellular | 6.3.4.18 | MetaCyc_GH7Q_998_MONOMER | -
1-(5-phospho-D-ribosyl)-5-amino-4-imidazolecarboxylate carboxy-lyase | 2 H(+) + 5-amino-1-(5-phosphonato-D-ribosyl)imidazole-4-carboxylate <-> CO(2) + 5-amino-1-(5-phosphonato-D-ribosyl)imidazol-3-ium | intracellular | 4.1.1.21 | MetaCyc_GH7Q_998_MONOMER or MetaCyc_GH7Q_1375_MONOMER | -
ATP:carbamate phosphotransferase | 2 H(+) + carbamoyl phosphate(2-) + ADP <-> CO(2) + NH4(+) + ATP | intracellular | 2.7.2.2 | - | -
Deoxyadenosine aminohydrolase | H(+) + H2O + 2'-deoxyadenosine <-> NH4(+) + 2'-deoxyinosine | intracellular | 3.5.4.17, 3.5.4.4 | Ssed_2715 or Ssed_3482 or Ssed_3524 or MetaCyc_GH7Q_2813_MONOMER or MetaCyc_GH7Q_3610_MONOMER or MetaCyc_GH7Q_3657_MONOMER | -
Deoxyinosine:orthophosphate ribosyltransferase | hypoxanthine + 2-deoxy-alpha-D-ribose 1-phosphate(2-) <-> phosphate + 2'-deoxyinosine | intracellular | 2.4.2.1, 2.4.2.4 | Ssed_3375 or Ssed_3612 | -
Adenosine aminohydrolase | H(+) + H2O + adenosine <-> NH4(+) + inosine | intracellular | 3.5.4.4 | Ssed_2715 or Ssed_3482 or Ssed_3524 or MetaCyc_GH7Q_2813_MONOMER or MetaCyc_GH7Q_3610_MONOMER or MetaCyc_GH7Q_3657_MONOMER | -
ATP:inosine 5'-phosphotransferase | H(+) + IMP(2-) + ADP <-> ATP + inosine | intracellular | 2.7.1.73 | Ssed_2845 or MetaCyc_GH7Q_2943_MONOMER | -
Inosine 5'-monophosphate phosphohydrolase | inosine + phosphate <-> IMP(2-) + H2O | intracellular | 3.1.3.1, 3.1.3.31, 3.1.3.5 | Ssed_1295 or Ssed_1427 or Ssed_1926 or Ssed_2345 or Ssed_2669 or Ssed_2772 or MetaCyc_GH7Q_1470_MONOMER or MetaCyc_GH7Q_2434_MONOMER | -
IMP:L-aspartate ligase (GDP-forming) | H(+) + IMP(2-) + L-aspartate(1-) + GTP <-> 2 H(+) + GDP(2-) + N(6)-(1,2-dicarboxylatoethyl)-AMP(4-) + phosphate | intracellular | 6.3.4.4 | Ssed_0750 or Ssed_2259 or MetaCyc_GH7Q_771_MONOMER or MetaCyc_GH7Q_2347_MONOMER | -
N6-(1,2-dicarboxyethyl)AMP AMP-lyase (fumarate-forming) | AMP + fumarate(2-) <-> N(6)-(1,2-dicarboxylatoethyl)-AMP(4-) | intracellular | 4.3.2.2 | Ssed_1879 or MetaCyc_GH7Q_1942_MONOMER | -
ATP:GMP phosphotransferase | H(+) + GMP(3-) + ATP <-> GDP(2-) + ADP | intracellular | 2.7.4.8 | Ssed_0336 or MetaCyc_GH7Q_345_MONOMER | -
polyribonucleotide:phosphate guanylyltransferase | A 3'-phosphopolynucleotide + phosphate <-> GDP(2-) + A 3'-phosphopolynucleotide | intracellular | 2.7.7.8 | Ssed_3384 | -
polyribonucleotide:phosphate adenylyltransferase | A 3'-phosphopolynucleotide + phosphate <-> A 3'-phosphopolynucleotide + ADP | intracellular | 2.7.7.8 | Ssed_3384 | -
ATP:polynucleotide adenylyltransferase | ATP + A 3'-phosphopolynucleotide <-> diphosphate(3-) + A 3'-phosphopolynucleotide | intracellular | 2.7.7.19, 2.7.7.48, 2.7.7.6 | Ssed_0335 or Ssed_4294 or Ssed_4323 or Ssed_4324 | -
GTP:RNA guanylyltransferase (DNA-directed) | A 3'-phosphopolynucleotide + GTP <-> diphosphate(3-) + A 3'-phosphopolynucleotide | intracellular | 2.7.7.48, 2.7.7.6 | Ssed_0335 or Ssed_4294 or Ssed_4323 or Ssed_4324 | -
ATP diphosphate-lyase (cyclizing; 3',5'-cyclic-AMP-forming) | ATP <-> diphosphate(3-) + 3',5'-cyclic AMP(1-) | intracellular | 4.6.1.1 | Ssed_0365 or Ssed_1050 or Ssed_1130 or Ssed_3621 or Ssed_4132 or MetaCyc_GH7Q_374_MONOMER or MetaCyc_GH7Q_1075_MONOMER or MetaCyc_GH7Q_3976_MONOMER or MetaCyc_GH7Q_4267_MONOMER | -
Deoxyadenosine 5'-triphosphate:DNA deoxynucleotidyltransferase (DNA-directed) | diphosphate(3-) + DNA <-> dATP + DNA | intracellular | 2.7.7.7 | Ssed_0007 or Ssed_0096 or Ssed_1009 or Ssed_1752 or Ssed_1993 or Ssed_2322 or Ssed_2410 or Ssed_2647 or Ssed_2852 or Ssed_3146 or Ssed_3481 | -
2'-Deoxyadenosine 5'-triphosphate:oxydized-thioredoxin 2'-oxidoreductase | thioredoxin + ATP <-> thioredoxin disulfide + H2O + dATP | intracellular | 1.17.4.2 | Ssed_1600 or Ssed_2804 | -
ATP:dADP phosphotransferase | ATP + dADP <-> dATP + ADP | intracellular | 2.7.4.6 | Ssed_2862 or Ssed_2068 or MetaCyc_GH7Q_2960_MONOMER | -
dATP:pyruvate 2-O-phosphotransferase | pyruvate + dATP <-> H(+) + dADP + phosphoenolpyruvate | intracellular | 2.7.1.40 | Ssed_2068 or Ssed_2862 | -
2'-Deoxyadenosine 5'-diphosphate:oxidized-thioredoxin 2'-oxidoreductase | thioredoxin + ADP <-> thioredoxin disulfide + H2O + dADP | intracellular | 1.17.4.1 | Ssed_2306 or Ssed_2307 or MetaCyc_GH7Q_2394_MONOMER or MetaCyc_GH7Q_2395_MONOMER | -
ATP:dAMP phosphotransferase | dADP + ADP <-> ATP + dAMP | intracellular | 2.7.4.11, 2.7.4.3 | Ssed_0373 | -
2'-Deoxyadenosine 5'-monophosphate phosphohydrolase | H2O + dAMP <-> 2'-deoxyadenosine + phosphate | intracellular | 3.1.3.5 | Ssed_1295 or Ssed_1427 or Ssed_1926 or Ssed_2345 or Ssed_2669 or Ssed_2772 | -
Deoxyadenosine:orthophosphate ribosyltransferase | adenine + 2-deoxy-alpha-D-ribose 1-phosphate(2-) <-> 2'-deoxyadenosine + phosphate | intracellular | 2.4.2.1, 2.4.2.4 | Ssed_3375 or Ssed_3612 or MetaCyc_GH7Q_1988_MONOMER or MetaCyc_GH7Q_2059_MONOMER or MetaCyc_GH7Q_3389_MONOMER or MetaCyc_GH7Q_3493_MONOMER or MetaCyc_GH7Q_3745_MONOMER or MetaCyc_GH7Q_3814_MONOMER or MetaCyc_GH7Q_3815_MONOMER | -
ATP:deoxyadenosine 5'-phosphotransferase | H(+) + dAMP + ADP <-> ATP + 2'-deoxyadenosine | intracellular | 2.7.1.74, 2.7.1.76 | Ssed_1295 or Ssed_1427 or Ssed_1926 or Ssed_2345 or Ssed_2669 or Ssed_2772 | -
2'-Deoxyguanosine 5'-triphosphate:oxydized-thioredoxin 2'-oxidoreductase | thioredoxin + GTP <-> thioredoxin disulfide + H2O + dGTP(3-) | intracellular | 1.17.4.2 | Ssed_1600 or Ssed_2804 | -
ATP:dGDP phosphotransferase | H(+) + ATP + dGDP <-> dGTP(3-) + ADP | intracellular | 2.7.4.6 | Ssed_2862 or Ssed_2068 or MetaCyc_GH7Q_2960_MONOMER | -
Deoxyguanosine 5'-triphosphate:DNA deoxynucleotidyltransferase (DNA-directed) | diphosphate(3-) + DNA <-> dGTP(3-) + DNA | intracellular | 2.7.7.7 | Ssed_0007 or Ssed_0096 or Ssed_1009 or Ssed_1752 or Ssed_1993 or Ssed_2322 or Ssed_2410 or Ssed_2647 or Ssed_2852 or Ssed_3146 or Ssed_3481 | -
dGTP:pyruvate 2-O-phosphotransferase | pyruvate + dGTP(3-) <-> H(+) + dGDP + phosphoenolpyruvate | intracellular | 2.7.1.40 | Ssed_2068 or Ssed_2862 | -
AMP:diphosphate phospho-D-ribosyltransferase | adenine + 5-phosphoribosyl diphosphate <-> diphosphate(3-) + AMP | intracellular | 2.4.2.7, 2.4.2.8 | Ssed_2853 or MetaCyc_GH7Q_2951_MONOMER | -
Xanthosine-5'-phosphate:ammonia ligase (AMP-forming) | 2 H(+) + diphosphate(3-) + GMP(3-) + AMP <-> NH4(+) + 5'-xanthylate(2-) + ATP | intracellular | 6.3.4.1, 6.3.5.2 | Ssed_2529 or Ssed_3123 or MetaCyc_GH7Q_3241_MONOMER | -
IMP:NAD+ oxidoreductase | H(+) + NADH(2-) + 5'-xanthylate(2-) <-> IMP(2-) + H2O + NAD(+) | intracellular | 1.1.1.205 | Ssed_3124 or MetaCyc_GH7Q_3242_MONOMER | -
IMP:diphosphate phospho-D-ribosyltransferase | hypoxanthine + 5-phosphoribosyl diphosphate <-> diphosphate(3-) + IMP(2-) | intracellular | 2.4.2.8 | Ssed_3910 or MetaCyc_GH7Q_936_MONOMER or MetaCyc_GH7Q_4044_MONOMER | -
Inosine 5'-triphosphate pyrophosphohydrolase | H2O + ITP(3-) <-> H(+) + diphosphate(3-) + IMP(2-) | intracellular | 3.6.1.-, 3.6.1.19, 3.6.1.8 | Ssed_1288 or Ssed_1227 | -
IMP 1,2-hydrolase (decyclizing) | IMP(2-) + H2O <-> 5-formamido-1-(5-phospho-D-ribosyl)imidazole-4-carboxamide(2-) | intracellular | 2.1.2.3, 3.5.4.10 | Ssed_0444 or MetaCyc_GH7Q_466_MONOMER | -
10-Formyltetrahydrofolate:5'-phosphoribosyl-5-amino-4-imidazolecarboxamide formyltransferase | 10-formyltetrahydrofolate(2-) + 5-amino-1-(5-phospho-D-ribosyl)imidazole-4-carboxamide(2-) <-> 5-formamido-1-(5-phospho-D-ribosyl)imidazole-4-carboxamide(2-) + (6S)-5,6,7,8-tetrahydrofolate | intracellular | 2.1.2.3 | Ssed_0444 or Ssed_0612 or Ssed_0973 or Ssed_1844 or MetaCyc_GH7Q_466_MONOMER | -
5-formaminoimidazole-4-carboxamide-1-beta-D-ribofuranosyl 5'-monophosphate synthetase | ATP + 5-amino-1-(5-phospho-D-ribosyl)imidazole-4-carboxamide(2-) + formate <-> 5-formamido-1-(5-phospho-D-ribosyl)imidazole-4-carboxamide(2-) + ADP + phosphate | intracellular | 6.3.4.- | Ssed_0444 | -
10-Formyltetrahydrofolate:5'-phosphoribosylglycinamide formyltransferase | H(+) + N(2)-formyl-N(1)-(5-phospho-D-ribosyl)glycinamide(2-) + (6S)-5,6,7,8-tetrahydrofolate <-> 10-formyltetrahydrofolate(2-) + N(1)-(5-phospho-D-ribosyl)glycinamide(1-) | intracellular | 2.1.2.2 | Ssed_0973 or Ssed_1844 or Ssed_0444 or Ssed_0612 or MetaCyc_GH7Q_1897_MONOMER | -
5-Phospho-D-ribosylamine:glycine ligase (ADP-forming) | H(+) + N(1)-(5-phospho-D-ribosyl)glycinamide(1-) + ADP + phosphate <-> glycine + ATP + 5-phosphonato-D-ribosylaminium(1-) | intracellular | 6.3.4.13 | Ssed_0443 or MetaCyc_GH7Q_465_MONOMER | -
5'-Inosinate phosphoribohydrolase | hypoxanthine + D-ribose 5-phosphate <-> IMP(2-) + H2O | intracellular | 3.2.2.12 | Ssed_3910 | -
XMP:pyrophosphate phosphoribosyltransferase | 9H-xanthine + 5-phosphoribosyl diphosphate <-> diphosphate(3-) + 5'-xanthylate(2-) | intracellular | 2.4.2.22, 2.4.2.8 | Ssed_3910 | -
GMP:diphosphate 5-phospho-alpha-D-ribosyltransferase | guanine + 5-phosphoribosyl diphosphate <-> diphosphate(3-) + GMP(3-) | intracellular | 2.4.2.22, 2.4.2.7, 2.4.2.8 | Ssed_3910 or Ssed_2853 or MetaCyc_GH7Q_936_MONOMER or MetaCyc_GH7Q_4044_MONOMER | -
Guanosine 5'-monophosphate phosphohydrolase | guanosine + phosphate <-> GMP(3-) + H2O | intracellular | 3.1.3.1, 3.1.3.2, 3.1.3.25, 3.1.3.31, 3.1.3.5, 3.1.3.6, 3.6.1.11 | Ssed_1295 or Ssed_1427 or Ssed_1926 or Ssed_2345 or Ssed_2669 or Ssed_2772 or MetaCyc_GH7Q_1470_MONOMER or MetaCyc_GH7Q_2434_MONOMER | -
ATP:guanosine 5'-phosphotransferase | H(+) + GMP(3-) + ADP <-> ATP + guanosine | intracellular | 2.7.1.73 | Ssed_2845 or MetaCyc_GH7Q_2943_MONOMER | -
guanosine:phosphate alpha-D-ribosyltransferase | guanine + alpha-D-ribose 1-phosphate(2-) <-> guanosine + phosphate | intracellular | 2.4.2.1, 2.4.2.15 | Ssed_3375 or Ssed_3612 | -
GTP diphosphohydrolase (diphosphate-forming) | H2O + GTP <-> H(+) + diphosphate(3-) + GMP(3-) | intracellular | 3.5.4.25, 3.6.1.19, 3.6.1.55, 3.6.1.8, 3.6.1.9 | Ssed_1288 or Ssed_1227 | -
ATP:sulfate adenylyltransferase | H(+) + ATP + sulfate <-> diphosphate(3-) + adenosine 5'-phosphosulfate | intracellular | 2.7.7.4 | Ssed_2960 or Ssed_2961 or Ssed_2987 or Ssed_2988 or MetaCyc_GH7Q_3080_MONOMER or MetaCyc_GH7Q_3107_MONOMER or MetaCyc_GH7Q_3079_MONOMER or MetaCyc_GH7Q_3106_MONOMER | -
ATP:adenylylsulfate 3'-phosphotransferase | H(+) + 3'-phosphoadenosine-5'-phosphosulfate + ADP <-> adenosine 5'-phosphosulfate + ATP | intracellular | 2.7.1.25 | Ssed_2957 or Ssed_2985 or Ssed_4345 or MetaCyc_GH7Q_3076_MONOMER or MetaCyc_GH7Q_3104_MONOMER | -
XTP pyrophosphohydrolase | H(+) + diphosphate(3-) + 5'-xanthylate(2-) <-> XTP(3-) + H2O | intracellular | 3.6.1.-, 3.6.1.19 | Ssed_1227 | -
ATP diphosphohydrolase (diphosphate-forming) | H2O + ATP <-> H(+) + diphosphate(3-) + AMP | intracellular | 3.6.1.8, 6.5.1.1, 6.5.1.3 | Ssed_1288 | -
2'-Deoxyinosine-5'-triphosphate pyrophosphohydrolase | dITP + H2O <-> H(+) + diphosphate(3-) + dIMP | intracellular | 3.6.1.-, 3.6.1.19 | Ssed_1227 | -
GTP diphosphate-lyase (cyclizing; 3',5'-cyclic-GMP-forming) | diphosphate(3-) + 3',5'-cyclic GMP(1-) <-> GTP | intracellular | 4.6.1.1, 4.6.1.2 | Ssed_0365 or Ssed_1050 or Ssed_1130 or Ssed_3621 or Ssed_4132 or MetaCyc_GH7Q_3754_MONOMER | -
1-(5'-Phosphoribosyl)-5-amino-4-imidazolecarboxamide:pyrophosphate phosphoribosyltransferase | 5-phosphoribosyl diphosphate + 5-amino-4-imidazolecarboxyamide <-> diphosphate(3-) + 5-amino-1-(5-phospho-D-ribosyl)imidazole-4-carboxamide(2-) | intracellular | 2.4.2.7 | Ssed_2853 | -
1-(5'-Phosphoribosyl)-5-amino-4-(N-succinocarboxamide)-imidazole AMP-lyase | (2S)-2-[5-amino-1-(5-O-phosphonato-beta-D-ribosyl)imidazole-4-carboxamido]succinate <-> 5-amino-1-(5-phospho-D-ribosyl)imidazole-4-carboxamide(2-) + fumarate(2-) | intracellular | 4.3.2.2 | Ssed_1879 or MetaCyc_GH7Q_1942_MONOMER | -
guanosine-3',5'-bis(diphosphate) 3'-diphosphohydrolase | H(+) + guanosine 3',5'-bis(diphosphate) + H2O <-> diphosphate(3-) + GDP(2-) | intracellular | 3.1.7.2 | MetaCyc_GH7Q_343_MONOMER | -
ATP:GDP phosphotransferase | H(+) + GTP + ADP <-> ATP + GDP(2-) | intracellular | 2.7.4.6, 2.7.4.8 | Ssed_2862 or Ssed_2068 | -
GTP phosphohydrolase | H(+) + H2O + GTP <-> H(+) + GDP(2-) + phosphate | intracellular | 3.6.1.15, 3.6.1.3, 3.6.1.5, 3.6.5.-, 3.6.5.1, 3.6.5.2, 3.6.5.3, 3.6.5.4, 3.6.5.5, 3.6.5.6, 3.6.5.n1 | MetaCyc_GH7Q_981_MONOMER | -
Xanthosine 5'-phosphate phosphohydrolase | H2O + 5'-xanthylate(2-) <-> xanthosine + phosphate | intracellular | 3.1.3.5 | Ssed_1295 or Ssed_1427 or Ssed_1926 or Ssed_2345 or Ssed_2669 or Ssed_2772 or MetaCyc_GH7Q_1470_MONOMER or MetaCyc_GH7Q_2434_MONOMER | -
Xanthosine:orthophosphate ribosyltransferase | 9H-xanthine + alpha-D-ribose 1-phosphate(2-) <-> xanthosine + phosphate | intracellular | 2.4.2.-, 2.4.2.1 | Ssed_3375 or Ssed_3612 or Ssed_1995 or MetaCyc_GH7Q_1988_MONOMER or MetaCyc_GH7Q_2059_MONOMER or MetaCyc_GH7Q_3389_MONOMER or MetaCyc_GH7Q_3493_MONOMER or MetaCyc_GH7Q_3745_MONOMER or MetaCyc_GH7Q_3814_MONOMER or MetaCyc_GH7Q_3815_MONOMER | -
hypoxanthine:NAD+ oxidoreductase | H2O + hypoxanthine + NAD(+) <-> H(+) + NADH(2-) + 9H-xanthine | intracellular | 1.1.1.204, 1.17.1.4 | - | -
inosine:phosphate alpha-D-ribosyltransferase | hypoxanthine + alpha-D-ribose 1-phosphate(2-) <-> inosine + phosphate | intracellular | 2.4.2.1, 2.4.2.15, 2.4.2.44 | Ssed_3375 or Ssed_3612 | -
ATP:D-ribose-5-phosphate diphosphotransferase | H(+) + AMP + 5-phosphoribosyl diphosphate <-> ATP + D-ribose 5-phosphate | intracellular | 2.7.6.1 | Ssed_3463 or MetaCyc_GH7Q_3583_MONOMER | -
D-Ribose 1,5-phosphomutase | alpha-D-ribose 1-phosphate(2-) <-> D-ribose 5-phosphate | intracellular | 5.4.2.2, 5.4.2.7 | Ssed_3376 or Ssed_2332 or MetaCyc_GH7Q_3494_MONOMER | -
ADP-ribose ribophosphohydrolase | H2O + ADP-D-ribose <-> 2 H(+) + AMP + D-ribose 5-phosphate | intracellular | 3.6.1.-, 3.6.1.13, 3.6.1.21, 3.6.1.53 | Ssed_0775 or Ssed_4346 or MetaCyc_GH7Q_4497_MONOMER or MetaCyc_GH7Q_796_MONOMER | -
1-(5-Phosphoribosyl)-5-amino-4-carboxyimidazole:L-aspartate ligase (ADP-forming) | H(+) + (2S)-2-[5-amino-1-(5-O-phosphonato-beta-D-ribosyl)imidazole-4-carboxamido]succinate + ADP + phosphate <-> ATP + L-aspartate(1-) + 5-amino-1-(5-phosphonato-D-ribosyl)imidazole-4-carboxylate | intracellular | 6.3.2.6 | Ssed_2552 or MetaCyc_GH7Q_2650_MONOMER | -
5-carboxyamino-1-(5-phospho-D-ribosyl)imidazole carboxymutase | 5-amino-1-(5-phosphonato-D-ribosyl)imidazole-4-carboxylate <-> 5-carboxylatoamino-1-(5-O-phosphonato-D-ribosyl)imidazole(3-) | intracellular | 5.4.99.18 | Ssed_1333 | -
ATP:ADP phosphatransferase | ATP + ADP <-> ATP + ADP | intracellular | 2.4.2.12, 2.7.4.6, 3.6.4.10 | Ssed_2862 or Ssed_2068 | -
ATP:AMP phosphotransferase | AMP + ATP <-> 2 ADP | intracellular | 2.7.4.3 | Ssed_0373 or MetaCyc_GH7Q_382_MONOMER | -
ATP:IDP phosphotransferase | H(+) + ATP + IDP <-> ITP(3-) + ADP | intracellular | 2.7.4.6 | Ssed_2862 | -
guanosine 3'-diphosphate 5'-triphosphate 5'-phosphohydrolase | 2 H(+) + guanosine 3',5'-bis(diphosphate) + phosphate <-> H(+) + guanosine 3'-diphosphate 5'-triphosphate + H2O | intracellular | 3.6.1.11, 3.6.1.40 | Ssed_4108 or MetaCyc_GH7Q_4243_MONOMER | -
ATP:GTP 3'-diphosphotransferase | H(+) + AMP + guanosine 3'-diphosphate 5'-triphosphate <-> ATP + GTP | intracellular | 2.7.6.5 | Ssed_0334 or Ssed_1287 or MetaCyc_GH7Q_343_MONOMER or MetaCyc_GH7Q_1317_MONOMER | -
P1,P4-bis(5'-adenosyl)-tetraphosphate nucleotidebisphosphohydrolase | 2 H(+) + 2 ADP <-> P(1),P(4)-bis(5'-adenosyl) tetraphosphate(4-) + H2O | intracellular | 3.6.1.41 | Ssed_0962 or MetaCyc_GH7Q_987_MONOMER | -
ATP phosphohydrolase | H2O + ATP <-> H(+) + ADP + phosphate | intracellular | 3.6.3.6 | Ssed_1288 or MetaCyc_GH7Q_3516_MONOMER or MetaCyc_GH7Q_665_MONOMER or MetaCyc_GH7Q_668_MONOMER or MetaCyc_GH7Q_1674_MONOMER or MetaCyc_GH7Q_2029_MONOMER or MetaCyc_GH7Q_3629_MONOMER | -
ATP:dIDP phosphotransferase | dIDP + ATP <-> dITP + ADP | intracellular | 2.7.4.6 | Ssed_2862 | -
ATP:adenosine 5'-phosphotransferase | H(+) + AMP + ADP <-> adenosine + ATP | intracellular | 2.7.1.20, 2.7.1.74 | Ssed_1295 or Ssed_1427 or Ssed_1926 or Ssed_2345 or Ssed_2669 or Ssed_2772 | -
Adenosine 5'-monophosphate phosphohydrolase | adenosine + phosphate <-> AMP + H2O | intracellular | 3.1.3.1, 3.1.3.2, 3.1.3.31, 3.1.3.5, 3.1.3.6, 3.6.1.11, 3.6.1.5, 3.6.1.9 | Ssed_1295 or Ssed_1427 or Ssed_1926 or Ssed_2345 or Ssed_2669 or Ssed_2772 or MetaCyc_GH7Q_1470_MONOMER or MetaCyc_GH7Q_2434_MONOMER | -
Adenosine:phosphate alpha-D-ribosyltransferase | adenosine + phosphate <-> adenine + alpha-D-ribose 1-phosphate(2-) | intracellular | 2.4.2.1, 2.4.2.28 | Ssed_3375 or Ssed_3612 or MetaCyc_GH7Q_1988_MONOMER or MetaCyc_GH7Q_2059_MONOMER or MetaCyc_GH7Q_3389_MONOMER or MetaCyc_GH7Q_3493_MONOMER or MetaCyc_GH7Q_3745_MONOMER or MetaCyc_GH7Q_3814_MONOMER or MetaCyc_GH7Q_3815_MONOMER | -
Adenosine ribohydrolase | H2O + adenosine <-> adenine + beta-D-ribose | intracellular | 3.2.2.1, 3.2.2.7, 3.2.2.8 | Ssed_3375 or Ssed_3612 | -
nucleoside-triphosphate:AMP phosphotransferase | H(+) + ribonucleoside diphosphate + ADP <-> AMP + ribonucleoside triphosphate | intracellular | 2.7.4.10 | MetaCyc_GH7Q_2945_MONOMER | -

Genes: Ssed_2068, Ssed_2862, Ssed_1871, MetaCyc_GH7Q_2143_MONOMER, Ssed_3463, MetaCyc_GH7Q_3583_MONOMER, Ssed_3376, Ssed_2332, MetaCyc_GH7Q_3494_MONOMER, Ssed_2306, Ssed_2307, Ssed_1656, MetaCyc_GH7Q_1703_MONOMER, Ssed_0443, MetaCyc_GH7Q_465_MONOMER, Ssed_0973, Ssed_1844, Ssed_0444, Ssed_0612, MetaCyc_GH7Q_1897_MONOMER, Ssed_1845, MetaCyc_GH7Q_1898_MONOMER, MetaCyc_GH7Q_466_MONOMER, Ssed_1879, MetaCyc_GH7Q_1942_MONOMER, Ssed_2552, MetaCyc_GH7Q_2650_MONOMER, Ssed_3384, Ssed_0365, Ssed_1050, Ssed_1130, Ssed_3621, Ssed_4132, MetaCyc_GH7Q_374_MONOMER, MetaCyc_GH7Q_1075_MONOMER, MetaCyc_GH7Q_3976_MONOMER, MetaCyc_GH7Q_4267_MONOMER, Ssed_0335, Ssed_4294, Ssed_4323, Ssed_4324, Ssed_1600, Ssed_2804, Ssed_0007, Ssed_0096, Ssed_1009, Ssed_1752, Ssed_1993, Ssed_2322, Ssed_2410, Ssed_2647, Ssed_2852, Ssed_3146, Ssed_3481, MetaCyc_GH7Q_2960_MONOMER, MetaCyc_GH7Q_2394_MONOMER, MetaCyc_GH7Q_2395_MONOMER, Ssed_0373, MetaCyc_GH7Q_382_MONOMER, Ssed_0750, Ssed_2259, MetaCyc_GH7Q_771_MONOMER, MetaCyc_GH7Q_2347_MONOMER, Ssed_1295, Ssed_1427, Ssed_1926, Ssed_2345, Ssed_2669, Ssed_2772, MetaCyc_GH7Q_1470_MONOMER, MetaCyc_GH7Q_2434_MONOMER, Ssed_2853, MetaCyc_GH7Q_2951_MONOMER, Ssed_2715, Ssed_3482, Ssed_3524, MetaCyc_GH7Q_2813_MONOMER, MetaCyc_GH7Q_3610_MONOMER, MetaCyc_GH7Q_3657_MONOMER, Ssed_3375, Ssed_3612, Ssed_1995, MetaCyc_GH7Q_1988_MONOMER, MetaCyc_GH7Q_2059_MONOMER, MetaCyc_GH7Q_3389_MONOMER, MetaCyc_GH7Q_3493_MONOMER, MetaCyc_GH7Q_3745_MONOMER, MetaCyc_GH7Q_3814_MONOMER, MetaCyc_GH7Q_3815_MONOMER, Ssed_2845, MetaCyc_GH7Q_2943_MONOMER, Ssed_3124, MetaCyc_GH7Q_3242_MONOMER, Ssed_2529, Ssed_3123, MetaCyc_GH7Q_3241_MONOMER, Ssed_3910, MetaCyc_GH7Q_936_MONOMER, MetaCyc_GH7Q_4044_MONOMER, Ssed_0336, MetaCyc_GH7Q_345_MONOMER, Ssed_4108, MetaCyc_GH7Q_4243_MONOMER, Ssed_0334, Ssed_1287, MetaCyc_GH7Q_343_MONOMER, MetaCyc_GH7Q_1317_MONOMER, Ssed_0962, MetaCyc_GH7Q_987_MONOMER, Ssed_2960, Ssed_2961, Ssed_2987, Ssed_2988, MetaCyc_GH7Q_3080_MONOMER, MetaCyc_GH7Q_3107_MONOMER, MetaCyc_GH7Q_3079_MONOMER, MetaCyc_GH7Q_3106_MONOMER, Ssed_2957, Ssed_2985, Ssed_4345, MetaCyc_GH7Q_3076_MONOMER, MetaCyc_GH7Q_3104_MONOMER, Ssed_3119, MetaCyc_GH7Q_3237_MONOMER, Ssed_1288, Ssed_1227, Ssed_2346, MetaCyc_GH7Q_3516_MONOMER, MetaCyc_GH7Q_665_MONOMER, MetaCyc_GH7Q_668_MONOMER, MetaCyc_GH7Q_1674_MONOMER, MetaCyc_GH7Q_2029_MONOMER, MetaCyc_GH7Q_3629_MONOMER, Ssed_0775, Ssed_4346, MetaCyc_GH7Q_4497_MONOMER, MetaCyc_GH7Q_796_MONOMER, MetaCyc_GH7Q_3754_MONOMER, Ssed_1333, MetaCyc_GH7Q_998_MONOMER, MetaCyc_GH7Q_981_MONOMER, MetaCyc_GH7Q_1375_MONOMER, MetaCyc_GH7Q_2945_MONOMER

Subsystem: Purine metabolism